Pathway: Fatty acid metabolism - Kluyvera genomosp. 3
KEGG pathway kgn01212
Organism: Kluyvera genomosp. 3 (Prokaryotes > Bacteria > Enterobacteria > Kluyvera)
Projected from a reference pathway through KEGG orthologs, so not all of it need apply to this organism.
Only part of this genome's gene assignments is listed here.
Class: Pathway map

## Fatty acid biosynthesis, elongation (module M00083, complete in this genome)
1. Acetyl-[acyl-carrier protein] + Malonyl-[acyl-carrier protein] => Acetoacetyl-[acp]. Acetyl-[acyl-carrier protein] + Malonyl-[acyl-carrier protein] <=> Acetoacetyl-[acp] + CO2 + Acyl-carrier protein (R04355, EC 2.3.1.179, 2.3.1.41). Catalysed by 3-oxoacyl-[acyl-carrier-protein] synthase I: fabB (GY169_06960), GY169_15305; 3-oxoacyl-[acyl-carrier-protein] synthase II: fabF (GY169_14600), GY169_15320.
2. Acetoacetyl-[acp] => (3R)-3-Hydroxybutanoyl-[acyl-carrier protein]. (3R)-3-Hydroxybutanoyl-[acyl-carrier protein] + NADP+ <=> Acetoacetyl-[acp] + NADPH + H+ (R04533, EC 1.1.1.100). Catalysed by 3-oxoacyl-[acyl-carrier protein] reductase: GY169_09915, fabG (GY169_14610), GY169_15125, fabG (GY169_15315).
3. (3R)-3-Hydroxybutanoyl-[acyl-carrier protein] => But-2-enoyl-[acyl-carrier protein]. (3R)-3-Hydroxybutanoyl-[acyl-carrier protein] <=> But-2-enoyl-[acyl-carrier protein] + H2O (R04428, EC 4.2.1.59). Catalysed by 3-hydroxyacyl-[acyl-carrier protein] dehydratase / trans-2-decenoyl-[acyl-carrier protein] isomerase: fabA (GY169_15530); 3-hydroxyacyl-[acyl-carrier-protein] dehydratase: fabZ (GY169_19090).
4. But-2-enoyl-[acyl-carrier protein] => Butyryl-[acp]. Butyryl-[acp] + NAD+ <=> But-2-enoyl-[acyl-carrier protein] + NADH + H+ (R04429, EC 1.3.1.9). Catalysed by enoyl-[acyl-carrier protein] reductase I: fabI (GY169_13305); enoyl-[acyl-carrier protein] reductase / trans-2-enoyl-CoA reductase (NAD+): GY169_22705. Alternatively: Butyryl-[acp] + NADP+ <=> But-2-enoyl-[acyl-carrier protein] + NADPH + H+ (R04430, EC 1.3.1.10). Catalysed by enoyl-[acyl-carrier protein] reductase I: fabI.
5. Butyryl-[acp] + Malonyl-[acyl-carrier protein] => 3-Oxohexanoyl-[acp]. Butyryl-[acp] + Malonyl-[acyl-carrier protein] <=> 3-Oxohexanoyl-[acp] + CO2 + Acyl-carrier protein (R04952, EC 2.3.1.179, 2.3.1.41). Catalysed by 3-oxoacyl-[acyl-carrier-protein] synthase I: fabB, GY169_15305; 3-oxoacyl-[acyl-carrier-protein] synthase II: fabF, GY169_15320.
6. 3-Oxohexanoyl-[acp] => (3R)-3-Hydroxyhexanoyl-[acyl-carrier protein]. (3R)-3-Hydroxyhexanoyl-[acyl-carrier protein] + NADP+ <=> 3-Oxohexanoyl-[acp] + NADPH + H+ (R04953, EC 1.1.1.100). Catalysed by 3-oxoacyl-[acyl-carrier protein] reductase: GY169_09915, fabG, GY169_15125.
7. (3R)-3-Hydroxyhexanoyl-[acyl-carrier protein] => trans-Hex-2-enoyl-[acp]. (3R)-3-Hydroxyhexanoyl-[acyl-carrier protein] <=> trans-Hex-2-enoyl-[acp] + H2O (R04954, EC 4.2.1.59). Catalysed by 3-hydroxyacyl-[acyl-carrier protein] dehydratase / trans-2-decenoyl-[acyl-carrier protein] isomerase: fabA; 3-hydroxyacyl-[acyl-carrier-protein] dehydratase: fabZ.
8. trans-Hex-2-enoyl-[acp] => Hexanoyl-[acp]. Hexanoyl-[acp] + NAD+ <=> trans-Hex-2-enoyl-[acp] + NADH + H+ (R04955, EC 1.3.1.9). Catalysed by enoyl-[acyl-carrier protein] reductase I: fabI; enoyl-[acyl-carrier protein] reductase / trans-2-enoyl-CoA reductase (NAD+): GY169_22705. Alternatively: Hexanoyl-[acp] + NADP+ <=> trans-Hex-2-enoyl-[acp] + NADPH + H+ (R04956, EC 1.3.1.10). Catalysed by enoyl-[acyl-carrier protein] reductase I: fabI.
9. Hexanoyl-[acp] + Malonyl-[acyl-carrier protein] => 3-Oxooctanoyl-[acp]. Hexanoyl-[acp] + Malonyl-[acyl-carrier protein] <=> 3-Oxooctanoyl-[acp] + CO2 + Acyl-carrier protein (R04957, EC 2.3.1.179, 2.3.1.41). Catalysed by 3-oxoacyl-[acyl-carrier-protein] synthase I: fabB, GY169_15305; 3-oxoacyl-[acyl-carrier-protein] synthase II: fabF, GY169_15320.
10. 3-Oxooctanoyl-[acp] => (3R)-3-Hydroxyoctanoyl-[acyl-carrier protein]. (3R)-3-Hydroxyoctanoyl-[acyl-carrier protein] + NADP+ <=> 3-Oxooctanoyl-[acp] + NADPH + H+ (R04536, EC 1.1.1.100). Catalysed by 3-oxoacyl-[acyl-carrier protein] reductase: GY169_09915, fabG, GY169_15125.
11. (3R)-3-Hydroxyoctanoyl-[acyl-carrier protein] => trans-Oct-2-enoyl-[acp]. (3R)-3-Hydroxyoctanoyl-[acyl-carrier protein] <=> trans-Oct-2-enoyl-[acp] + H2O (R04537, EC 4.2.1.59). Catalysed by 3-hydroxyacyl-[acyl-carrier protein] dehydratase / trans-2-decenoyl-[acyl-carrier protein] isomerase: fabA; 3-hydroxyacyl-[acyl-carrier-protein] dehydratase: fabZ.
12. trans-Oct-2-enoyl-[acp] => Octanoyl-[acp]. Octanoyl-[acp] + NAD+ <=> trans-Oct-2-enoyl-[acp] + NADH + H+ (R04958, EC 1.3.1.9). Catalysed by enoyl-[acyl-carrier protein] reductase I: fabI; enoyl-[acyl-carrier protein] reductase / trans-2-enoyl-CoA reductase (NAD+): GY169_22705. Alternatively: Octanoyl-[acp] + NADP+ <=> trans-Oct-2-enoyl-[acp] + NADPH + H+ (R04959, EC 1.3.1.10). Catalysed by enoyl-[acyl-carrier protein] reductase I: fabI.
13. Octanoyl-[acp] + Malonyl-[acyl-carrier protein] => 3-Oxodecanoyl-[acp]. Octanoyl-[acp] + Malonyl-[acyl-carrier protein] <=> 3-Oxodecanoyl-[acp] + CO2 + Acyl-carrier protein (R04960, EC 2.3.1.179, 2.3.1.41). Catalysed by 3-oxoacyl-[acyl-carrier-protein] synthase I: fabB, GY169_15305; 3-oxoacyl-[acyl-carrier-protein] synthase II: fabF, GY169_15320.
14. 3-Oxodecanoyl-[acp] => (3R)-3-Hydroxydecanoyl-[acyl-carrier protein]. (3R)-3-Hydroxydecanoyl-[acyl-carrier protein] + NADP+ <=> 3-Oxodecanoyl-[acp] + NADPH (R04534, EC 1.1.1.100). Catalysed by 3-oxoacyl-[acyl-carrier protein] reductase: GY169_09915, fabG, GY169_15125.
15. (3R)-3-Hydroxydecanoyl-[acyl-carrier protein] => trans-Dec-2-enoyl-[acp]. (3R)-3-Hydroxydecanoyl-[acyl-carrier protein] <=> trans-Dec-2-enoyl-[acp] + H2O (R04535, EC 4.2.1.59). Catalysed by 3-hydroxyacyl-[acyl-carrier protein] dehydratase / trans-2-decenoyl-[acyl-carrier protein] isomerase: fabA; 3-hydroxyacyl-[acyl-carrier-protein] dehydratase: fabZ.
16. trans-Dec-2-enoyl-[acp] => Decanoyl-[acp]. Decanoyl-[acp] + NAD+ <=> trans-Dec-2-enoyl-[acp] + NADH + H+ (R04961, EC 1.3.1.9). Catalysed by enoyl-[acyl-carrier protein] reductase I: fabI; enoyl-[acyl-carrier protein] reductase / trans-2-enoyl-CoA reductase (NAD+): GY169_22705. Alternatively: Decanoyl-[acp] + NADP+ <=> trans-Dec-2-enoyl-[acp] + NADPH + H+ (R04962, EC 1.3.1.10). Catalysed by enoyl-[acyl-carrier protein] reductase I: fabI.
17. Decanoyl-[acp] + Malonyl-[acyl-carrier protein] => 3-Oxododecanoyl-[acp]. Decanoyl-[acp] + Malonyl-[acyl-carrier protein] <=> 3-Oxododecanoyl-[acp] + CO2 + Acyl-carrier protein (R04963, EC 2.3.1.179, 2.3.1.41). Catalysed by 3-oxoacyl-[acyl-carrier-protein] synthase I: fabB, GY169_15305; 3-oxoacyl-[acyl-carrier-protein] synthase II: fabF, GY169_15320.
18. 3-Oxododecanoyl-[acp] => (3R)-3-Hydroxydodecanoyl-[acyl-carrier protein]. (3R)-3-Hydroxydodecanoyl-[acyl-carrier protein] + NADP+ <=> 3-Oxododecanoyl-[acp] + NADPH + H+ (R04964, EC 1.1.1.100). Catalysed by 3-oxoacyl-[acyl-carrier protein] reductase: GY169_09915, fabG, GY169_15125.
19. (3R)-3-Hydroxydodecanoyl-[acyl-carrier protein] => trans-Dodec-2-enoyl-[acp]. (3R)-3-Hydroxydodecanoyl-[acyl-carrier protein] <=> trans-Dodec-2-enoyl-[acp] + H2O (R04965, EC 4.2.1.59). Catalysed by 3-hydroxyacyl-[acyl-carrier protein] dehydratase / trans-2-decenoyl-[acyl-carrier protein] isomerase: fabA; 3-hydroxyacyl-[acyl-carrier-protein] dehydratase: fabZ.
20. trans-Dodec-2-enoyl-[acp] => Dodecanoyl-[acyl-carrier protein]. Dodecanoyl-[acyl-carrier protein] + NAD+ <=> trans-Dodec-2-enoyl-[acp] + NADH + H+ (R04724, EC 1.3.1.9). Catalysed by enoyl-[acyl-carrier protein] reductase I: fabI; enoyl-[acyl-carrier protein] reductase / trans-2-enoyl-CoA reductase (NAD+): GY169_22705. Alternatively: Dodecanoyl-[acyl-carrier protein] + NADP+ <=> trans-Dodec-2-enoyl-[acp] + NADPH + H+ (R04725, EC 1.3.1.10). Catalysed by enoyl-[acyl-carrier protein] reductase I: fabI.
21. Dodecanoyl-[acyl-carrier protein] + Malonyl-[acyl-carrier protein] => 3-Oxotetradecanoyl-[acp]. Dodecanoyl-[acyl-carrier protein] + Malonyl-[acyl-carrier protein] <=> 3-Oxotetradecanoyl-[acp] + CO2 + Acyl-carrier protein (R04726, EC 2.3.1.179, 2.3.1.41). Catalysed by 3-oxoacyl-[acyl-carrier-protein] synthase I: fabB, GY169_15305; 3-oxoacyl-[acyl-carrier-protein] synthase II: fabF, GY169_15320.
22. 3-Oxotetradecanoyl-[acp] => (3R)-3-Hydroxytetradecanoyl-[acyl-carrier protein]. (3R)-3-Hydroxytetradecanoyl-[acyl-carrier protein] + NADP+ <=> 3-Oxotetradecanoyl-[acp] + NADPH + H+ (R04566, EC 1.1.1.100). Catalysed by 3-oxoacyl-[acyl-carrier protein] reductase: GY169_09915, fabG, GY169_15125.
23. (3R)-3-Hydroxytetradecanoyl-[acyl-carrier protein] => trans-Tetradec-2-enoyl-[acp]. (3R)-3-Hydroxytetradecanoyl-[acyl-carrier protein] <=> trans-Tetradec-2-enoyl-[acp] + H2O (R04568, EC 4.2.1.59). Catalysed by 3-hydroxyacyl-[acyl-carrier protein] dehydratase / trans-2-decenoyl-[acyl-carrier protein] isomerase: fabA; 3-hydroxyacyl-[acyl-carrier-protein] dehydratase: fabZ.
24. trans-Tetradec-2-enoyl-[acp] => Tetradecanoyl-[acp]. Tetradecanoyl-[acp] + NAD+ <=> trans-Tetradec-2-enoyl-[acp] + NADH + H+ (R04966, EC 1.3.1.9). Catalysed by enoyl-[acyl-carrier protein] reductase I: fabI; enoyl-[acyl-carrier protein] reductase / trans-2-enoyl-CoA reductase (NAD+): GY169_22705. Alternatively: Tetradecanoyl-[acp] + NADP+ <=> trans-Tetradec-2-enoyl-[acp] + NADPH + H+ (R04967, EC 1.3.1.10). Catalysed by enoyl-[acyl-carrier protein] reductase I: fabI.
25. Tetradecanoyl-[acp] + Malonyl-[acyl-carrier protein] => 3-Oxohexadecanoyl-[acp]. Tetradecanoyl-[acp] + Malonyl-[acyl-carrier protein] <=> 3-Oxohexadecanoyl-[acp] + CO2 + Acyl-carrier protein (R04968, EC 2.3.1.179, 2.3.1.41). Catalysed by 3-oxoacyl-[acyl-carrier-protein] synthase I: fabB, GY169_15305; 3-oxoacyl-[acyl-carrier-protein] synthase II: fabF, GY169_15320.
26. 3-Oxohexadecanoyl-[acp] => (3R)-3-Hydroxypalmitoyl-[acyl-carrier protein]. (3R)-3-Hydroxypalmitoyl-[acyl-carrier protein] + NADP+ <=> 3-Oxohexadecanoyl-[acp] + NADPH + H+ (R04543, EC 1.1.1.100). Catalysed by 3-oxoacyl-[acyl-carrier protein] reductase: GY169_09915, fabG, GY169_15125.
27. (3R)-3-Hydroxypalmitoyl-[acyl-carrier protein] => trans-Hexadec-2-enoyl-[acp]. (3R)-3-Hydroxypalmitoyl-[acyl-carrier protein] <=> trans-Hexadec-2-enoyl-[acp] + H2O (R04544, EC 4.2.1.59). Catalysed by 3-hydroxyacyl-[acyl-carrier protein] dehydratase / trans-2-decenoyl-[acyl-carrier protein] isomerase: fabA; 3-hydroxyacyl-[acyl-carrier-protein] dehydratase: fabZ.
28. trans-Hexadec-2-enoyl-[acp] => Hexadecanoyl-[acp]. Hexadecanoyl-[acp] + NAD+ <=> trans-Hexadec-2-enoyl-[acp] + NADH + H+ (R04969, EC 1.3.1.9). Catalysed by enoyl-[acyl-carrier protein] reductase I: fabI; enoyl-[acyl-carrier protein] reductase / trans-2-enoyl-CoA reductase (NAD+): GY169_22705. Alternatively: Hexadecanoyl-[acp] + NADP+ <=> trans-Hexadec-2-enoyl-[acp] + NADPH + H+ (R04970, EC 1.3.1.10). Catalysed by enoyl-[acyl-carrier protein] reductase I: fabI.

## beta-Oxidation (module M00087, complete in this genome)
1. Palmitoyl-CoA => trans-Hexadec-2-enoyl-CoA. Palmitoyl-CoA + FAD <=> trans-Hexadec-2-enoyl-CoA + FADH2 (R01279, EC 1.3.99.-). Catalysed by acyl-CoA dehydrogenase: GY169_18865.
2. trans-Hexadec-2-enoyl-CoA <=> (S)-3-Hydroxyhexadecanoyl-CoA. (S)-3-Hydroxyhexadecanoyl-CoA <=> trans-Hexadec-2-enoyl-CoA + H2O (R04738, EC 4.2.1.17). Catalysed by enoyl-CoA hydratase: GY169_11950; 3-hydroxyacyl-CoA dehydrogenase / enoyl-CoA hydratase / 3-hydroxybutyryl-CoA epimerase: fadJ (GY169_06910); 3-hydroxyacyl-CoA dehydrogenase / enoyl-CoA hydratase / 3-hydroxybutyryl-CoA epimerase / enoyl-CoA isomerase: fadB (GY169_22345).
3. (S)-3-Hydroxyhexadecanoyl-CoA <=> 3-Oxopalmitoyl-CoA. (S)-3-Hydroxyhexadecanoyl-CoA + NAD+ <=> 3-Oxopalmitoyl-CoA + NADH + H+ (R04737, EC 1.1.1.35). Catalysed by 3-hydroxyacyl-CoA dehydrogenase / enoyl-CoA hydratase / 3-hydroxybutyryl-CoA epimerase: fadJ; 3-hydroxyacyl-CoA dehydrogenase / enoyl-CoA hydratase / 3-hydroxybutyryl-CoA epimerase / enoyl-CoA isomerase: fadB.
4. 3-Oxopalmitoyl-CoA <=> Tetradecanoyl-CoA + Acetyl-CoA. Tetradecanoyl-CoA + Acetyl-CoA <=> CoA + 3-Oxopalmitoyl-CoA (R03991, EC 2.3.1.16). Catalysed by acetyl-CoA acyltransferase: fadI (GY169_06905), fadA (GY169_22350).
5. Tetradecanoyl-CoA => trans-Tetradec-2-enoyl-CoA. Tetradecanoyl-CoA + FAD <=> trans-Tetradec-2-enoyl-CoA + FADH2 (R03990, EC 1.3.99.-). Catalysed by acyl-CoA dehydrogenase: GY169_18865.
6. trans-Tetradec-2-enoyl-CoA <=> (S)-3-Hydroxytetradecanoyl-CoA. (S)-3-Hydroxytetradecanoyl-CoA <=> trans-Tetradec-2-enoyl-CoA + H2O (R04740, EC 4.2.1.17). Catalysed by enoyl-CoA hydratase: GY169_11950; 3-hydroxyacyl-CoA dehydrogenase / enoyl-CoA hydratase / 3-hydroxybutyryl-CoA epimerase: fadJ; 3-hydroxyacyl-CoA dehydrogenase / enoyl-CoA hydratase / 3-hydroxybutyryl-CoA epimerase / enoyl-CoA isomerase: fadB.
7. (S)-3-Hydroxytetradecanoyl-CoA <=> 3-Oxotetradecanoyl-CoA. (S)-3-Hydroxytetradecanoyl-CoA + NAD+ <=> 3-Oxotetradecanoyl-CoA + NADH (R04739, EC 1.1.1.35). Catalysed by 3-hydroxyacyl-CoA dehydrogenase / enoyl-CoA hydratase / 3-hydroxybutyryl-CoA epimerase: fadJ; 3-hydroxyacyl-CoA dehydrogenase / enoyl-CoA hydratase / 3-hydroxybutyryl-CoA epimerase / enoyl-CoA isomerase: fadB.
8. 3-Oxotetradecanoyl-CoA <=> Lauroyl-CoA + Acetyl-CoA. Lauroyl-CoA + Acetyl-CoA <=> CoA + 3-Oxotetradecanoyl-CoA (R03858, EC 2.3.1.16). Catalysed by acetyl-CoA acyltransferase: fadI, fadA.
9. Lauroyl-CoA => 2-trans-Dodecenoyl-CoA. Lauroyl-CoA + FAD <=> 2-trans-Dodecenoyl-CoA + FADH2 (R03857, EC 1.3.99.-). Catalysed by acyl-CoA dehydrogenase: GY169_18865.
10. 2-trans-Dodecenoyl-CoA <=> (S)-3-Hydroxydodecanoyl-CoA. (S)-3-Hydroxydodecanoyl-CoA <=> 2-trans-Dodecenoyl-CoA + H2O (R04170, EC 4.2.1.17). Catalysed by enoyl-CoA hydratase: GY169_11950; 3-hydroxyacyl-CoA dehydrogenase / enoyl-CoA hydratase / 3-hydroxybutyryl-CoA epimerase: fadJ; 3-hydroxyacyl-CoA dehydrogenase / enoyl-CoA hydratase / 3-hydroxybutyryl-CoA epimerase / enoyl-CoA isomerase: fadB.
11. (S)-3-Hydroxydodecanoyl-CoA <=> 3-Oxododecanoyl-CoA. (S)-3-Hydroxydodecanoyl-CoA + NAD+ <=> 3-Oxododecanoyl-CoA + NADH + H+ (R04741, EC 1.1.1.35). Catalysed by 3-hydroxyacyl-CoA dehydrogenase / enoyl-CoA hydratase / 3-hydroxybutyryl-CoA epimerase: fadJ; 3-hydroxyacyl-CoA dehydrogenase / enoyl-CoA hydratase / 3-hydroxybutyryl-CoA epimerase / enoyl-CoA isomerase: fadB.
12. 3-Oxododecanoyl-CoA <=> Decanoyl-CoA + Acetyl-CoA. Decanoyl-CoA + Acetyl-CoA <=> CoA + 3-Oxododecanoyl-CoA (R04742, EC 2.3.1.16). Catalysed by acetyl-CoA acyltransferase: fadI, fadA.
13. Decanoyl-CoA => trans-Dec-2-enoyl-CoA. Decanoyl-CoA + FAD <=> trans-Dec-2-enoyl-CoA + FADH2 (R04754, EC 1.3.99.-). Catalysed by acyl-CoA dehydrogenase: GY169_18865.
14. trans-Dec-2-enoyl-CoA <=> (S)-Hydroxydecanoyl-CoA. (S)-Hydroxydecanoyl-CoA <=> trans-Dec-2-enoyl-CoA + H2O (R04744, EC 4.2.1.17). Catalysed by enoyl-CoA hydratase: GY169_11950; 3-hydroxyacyl-CoA dehydrogenase / enoyl-CoA hydratase / 3-hydroxybutyryl-CoA epimerase: fadJ; 3-hydroxyacyl-CoA dehydrogenase / enoyl-CoA hydratase / 3-hydroxybutyryl-CoA epimerase / enoyl-CoA isomerase: fadB.
15. (S)-Hydroxydecanoyl-CoA <=> 3-Oxodecanoyl-CoA. Reaction R04743.
16. 3-Oxodecanoyl-CoA <=> Octanoyl-CoA + Acetyl-CoA. Octanoyl-CoA + Acetyl-CoA <=> CoA + 3-Oxodecanoyl-CoA (R03778, EC 2.3.1.16). Catalysed by acetyl-CoA acyltransferase: fadI, fadA.
17. Octanoyl-CoA => trans-Oct-2-enoyl-CoA. Octanoyl-CoA + FAD <=> trans-Oct-2-enoyl-CoA + FADH2 (R03777, EC 1.3.99.-). Catalysed by acyl-CoA dehydrogenase: GY169_18865.
18. trans-Oct-2-enoyl-CoA <=> (S)-3-Hydroxyoctanoyl-CoA. (S)-3-Hydroxyoctanoyl-CoA <=> trans-Oct-2-enoyl-CoA + H2O (R04746, EC 4.2.1.17). Catalysed by enoyl-CoA hydratase: GY169_11950; 3-hydroxyacyl-CoA dehydrogenase / enoyl-CoA hydratase / 3-hydroxybutyryl-CoA epimerase: fadJ; 3-hydroxyacyl-CoA dehydrogenase / enoyl-CoA hydratase / 3-hydroxybutyryl-CoA epimerase / enoyl-CoA isomerase: fadB.
19. (S)-3-Hydroxyoctanoyl-CoA <=> 3-Oxooctanoyl-CoA. (S)-3-Hydroxyoctanoyl-CoA + NAD+ <=> 3-Oxooctanoyl-CoA + NADH + H+ (R04745, EC 1.1.1.35). Catalysed by 3-hydroxyacyl-CoA dehydrogenase / enoyl-CoA hydratase / 3-hydroxybutyryl-CoA epimerase: fadJ; 3-hydroxyacyl-CoA dehydrogenase / enoyl-CoA hydratase / 3-hydroxybutyryl-CoA epimerase / enoyl-CoA isomerase: fadB.
20. 3-Oxooctanoyl-CoA <=> Hexanoyl-CoA + Acetyl-CoA. Hexanoyl-CoA + Acetyl-CoA <=> CoA + 3-Oxooctanoyl-CoA (R04747, EC 2.3.1.16). Catalysed by acetyl-CoA acyltransferase: fadI, fadA.
21. Hexanoyl-CoA => trans-Hex-2-enoyl-CoA. Hexanoyl-CoA + FAD <=> trans-Hex-2-enoyl-CoA + FADH2 (R04751, EC 1.3.99.-). Catalysed by acyl-CoA dehydrogenase: GY169_18865.
22. trans-Hex-2-enoyl-CoA <=> (S)-Hydroxyhexanoyl-CoA. (S)-Hydroxyhexanoyl-CoA <=> trans-Hex-2-enoyl-CoA + H2O (R04749, EC 4.2.1.17). Catalysed by enoyl-CoA hydratase: GY169_11950; 3-hydroxyacyl-CoA dehydrogenase / enoyl-CoA hydratase / 3-hydroxybutyryl-CoA epimerase: fadJ; 3-hydroxyacyl-CoA dehydrogenase / enoyl-CoA hydratase / 3-hydroxybutyryl-CoA epimerase / enoyl-CoA isomerase: fadB.
23. (S)-Hydroxyhexanoyl-CoA <=> 3-Oxohexanoyl-CoA. (S)-Hydroxyhexanoyl-CoA + NAD+ <=> 3-Oxohexanoyl-CoA + NADH + H+ (R04748, EC 1.1.1.35). Catalysed by 3-hydroxyacyl-CoA dehydrogenase / enoyl-CoA hydratase / 3-hydroxybutyryl-CoA epimerase: fadJ; 3-hydroxyacyl-CoA dehydrogenase / enoyl-CoA hydratase / 3-hydroxybutyryl-CoA epimerase / enoyl-CoA isomerase: fadB.
24. 3-Oxohexanoyl-CoA <=> Butanoyl-CoA + Acetyl-CoA. Acetyl-CoA + Butanoyl-CoA <=> CoA + 3-Oxohexanoyl-CoA (R01177, EC 2.3.1.16, 2.3.1.9). Catalysed by acetyl-CoA C-acetyltransferase: GY169_04555; acetyl-CoA acyltransferase: fadI, fadA.
25. Butanoyl-CoA <=> Crotonoyl-CoA. Butanoyl-CoA + FAD <=> FADH2 + Crotonoyl-CoA (R01175, EC 1.3.99.-). Catalysed by acyl-CoA dehydrogenase: GY169_18865.
26. Crotonoyl-CoA <=> (S)-3-Hydroxybutanoyl-CoA. (S)-3-Hydroxybutanoyl-CoA <=> Crotonoyl-CoA + H2O (R03026, EC 4.2.1.17). Catalysed by enoyl-CoA hydratase: GY169_11950; 3-hydroxyacyl-CoA dehydrogenase / enoyl-CoA hydratase / 3-hydroxybutyryl-CoA epimerase: fadJ; 3-hydroxyacyl-CoA dehydrogenase / enoyl-CoA hydratase / 3-hydroxybutyryl-CoA epimerase / enoyl-CoA isomerase: fadB.
27. (S)-3-Hydroxybutanoyl-CoA <=> Acetoacetyl-CoA. (S)-3-Hydroxybutanoyl-CoA + NAD+ <=> Acetoacetyl-CoA + NADH + H+ (R01975, EC 1.1.1.35). Catalysed by 3-hydroxyacyl-CoA dehydrogenase / enoyl-CoA hydratase / 3-hydroxybutyryl-CoA epimerase: fadJ; 3-hydroxyacyl-CoA dehydrogenase / enoyl-CoA hydratase / 3-hydroxybutyryl-CoA epimerase / enoyl-CoA isomerase: fadB.
28. Acetoacetyl-CoA <=> Acetyl-CoA. 2 Acetyl-CoA <=> CoA + Acetoacetyl-CoA (R00238, EC 2.3.1.16, 2.3.1.9). Catalysed by acetyl-CoA C-acetyltransferase: GY169_04555; acetyl-CoA acyltransferase: fadI, fadA.

## Fatty acid biosynthesis, initiation (module M00082, complete in this genome)
1. Acetyl-CoA => Malonyl-CoA. ATP + Acetyl-CoA + HCO3- <=> ADP + Orthophosphate + Malonyl-CoA (R00742, EC 6.4.1.2). Catalysed by acetyl-CoA carboxylase, biotin carboxylase subunit: accC (GY169_02730); acetyl-CoA carboxylase carboxyl transferase subunit alpha: accA (GY169_19065); acetyl-CoA carboxylase carboxyl transferase subunit beta: accD (GY169_07005); acetyl-CoA carboxylase biotin carboxyl carrier protein: accB (GY169_02735).
2. Malonyl-CoA => Malonyl-[acyl-carrier protein]. Malonyl-CoA + Acyl-carrier protein <=> CoA + Malonyl-[acyl-carrier protein] (R01626, EC 2.3.1.39). Catalysed by [acyl-carrier-protein] S-malonyltransferase: fabD (GY169_14615).
3. From the substrate of step 1: Acetyl-CoA => Acetyl-[acyl-carrier protein]. Reaction R01624.
4. Acetyl-[acyl-carrier protein] + Malonyl-[acyl-carrier protein] => Acetoacetyl-[acp]. Reaction R04355 (fabB, GY169_15305, fabF, GY169_15320), as in step 1 of module M00083.
Alternative to steps 3-4: Acetyl-CoA + Malonyl-[acyl-carrier protein] => Acetoacetyl-[acp]. Acetyl-CoA + Malonyl-[acyl-carrier protein] <=> Acetoacetyl-[acp] + CoA + CO2 (R10707, EC 2.3.1.180). Catalysed by 3-oxoacyl-[acyl-carrier-protein] synthase III: GY169_14620.

## Further reactions
Hexadecanoic acid => Palmitoyl-CoA. ATP + Hexadecanoic acid + CoA <=> AMP + Palmitoyl-CoA + Diphosphate (R01280, EC 6.2.1.3). Catalysed by long-chain-fatty-acid---CoA ligase: fadD (GY169_09760).
Hexadecanoyl-[acp] => 3-Oxostearoyl-[acp]. Hexadecanoyl-[acp] + Malonyl-[acyl-carrier protein] <=> 3-Oxostearoyl-[acp] + Acyl-carrier protein + CO2 (R07762, EC 2.3.1.179, 2.3.1.41). Catalysed by 3-oxoacyl-[acyl-carrier-protein] synthase I: fabB, GY169_15305; 3-oxoacyl-[acyl-carrier-protein] synthase II: fabF, GY169_15320.
3-Oxostearoyl-[acp] => (3R)-3-Hydroxyoctadecanoyl-[acyl-carrier protein]. 3-Oxostearoyl-[acp] + NADPH + H+ <=> (3R)-3-Hydroxyoctadecanoyl-[acyl-carrier protein] + NADP+ (R07763, EC 1.1.1.100). Catalysed by 3-oxoacyl-[acyl-carrier protein] reductase: GY169_09915, fabG, GY169_15125.
(3R)-3-Hydroxyoctadecanoyl-[acyl-carrier protein] => (2E)-Octadecenoyl-[acp]. (3R)-3-Hydroxyoctadecanoyl-[acyl-carrier protein] <=> (2E)-Octadecenoyl-[acp] + H2O (R07764, EC 2.3.1.-, 4.2.1.-). Catalysed by 3-hydroxyacyl-[acyl-carrier-protein] dehydratase: fabZ.
(2E)-Octadecenoyl-[acp] => Octadecanoyl-[acyl-carrier protein]. (2E)-Octadecenoyl-[acp] + NADH + H+ <=> Octadecanoyl-[acyl-carrier protein] + NAD+ (R07765, EC 1.3.1.9). Catalysed by enoyl-[acyl-carrier protein] reductase I: fabI.

## Modules complete in this genome
beta-Oxidation, acyl-CoA synthesis (M00086)
Fatty acid biosynthesis, initiation (M00082)
Fatty acid biosynthesis, elongation (M00083)
beta-Oxidation (M00087)
